One subsystem of AGORA2 Acinetobacter radioresistens SH164, a genome-scale metabolic model of Acinetobacter radioresistens SH164, version 2.01: 12 reactions and 20 genes.

1. 2-Oxo-2,5-dihydrofuran-5-acetate delta3-delat2-isomerase, EC 5.3.3.4
   Muconolactone <-> 5-Oxo-4,5-dihydrofuran-2-acetate  (cytosol)
   Genes: HMPREF0018_RS09160 or HMPREF0018_RS03750
   MetaNetX MNXR3657

2. 3-oxoadipate enol-lactone hydrolase, EC 3.1.1.24
   5-Oxo-4,5-dihydrofuran-2-acetate + H2O -> 3-Oxoadipate + H+  (cytosol)
   Genes: HMPREF0018_RS08485 or HMPREF0018_RS09115
   MetaNetX MNXR4008

3. benzoate 1,2-dioxygenase, EC 1.14.12.10
   benzoate + H+ + NADH + O2 -> cis-1,2-dihydroxycyclohexa-3,5-diene-1-carboxylate + NAD+  (cytosol)
   Genes: (HMPREF0018_RS09150 or HMPREF0018_RS08430) or (HMPREF0018_RS03205 or HMPREF0018_RS08435 or HMPREF0018_RS09155)
   MetaNetX MNXR986

4. 1,2-dihydrodihydroxybenzoate dehydrogenase, EC 1.3.1.25
   cis-1,2-dihydroxycyclohexa-3,5-diene-1-carboxylate + NAD+ -> Catechol + CO2 + H+ + NADH  (cytosol)
   Genes: HMPREF0018_RS09140
   MetaNetX MNXR989

5. catechol 1,2-dioxygenase, EC 1.13.11.1
   Catechol + O2 -> cis,cis-Muconate + H+  (cytosol)
   Genes: (HMPREF0018_RS14925 or WP_005404257.1 or WP_005404820.1 or HMPREF0018_RS03425) or (WP_005404257.1 or WP_005404820.1 or HMPREF0018_RS14925 or HMPREF0018_RS03425)
   MetaNetX MNXR1048

6. muconate cycloisomerase, EC 5.5.1.1
   cis,cis-Muconate + H+ <-> mucolactone  (cytosol)
   Genes: HMPREF0018_RS09165 or WP_005020053.1
   MetaNetX MNXR3656

7. Benzoate 1,2-dioxygenase, NADP, EC 1.14.12.10
   benzoate + H+ + NADPH + O2 -> cis-1,2-dihydroxycyclohexa-3,5-diene-1-carboxylate + NADP+  (cytosol)
   Genes: (HMPREF0018_RS08430 or HMPREF0018_RS09150) or (HMPREF0018_RS03205 or HMPREF0018_RS08435 or HMPREF0018_RS09155)
   MetaNetX MNXR16233

8. Benzoyl-CoA:taxan-2alpha-ol O-benzoyltransferase
   10-Deacetyl-2-debenzoylbaccatin III + Benzoyl-CoA <-> 10-Deacetylbaccatin III + CoA  (cytosol)
   Genes: HMPREF0018_RS01300

9. 4-carboxymuconolactone decarboxylase, EC 4.1.1.44
   2-Carboxy-2,5-dihydro-5-oxofuran-2-acetate + H+ -> 5-Oxo-4,5-dihydrofuran-2-acetate + CO2  (cytosol)
   Genes: (WP_005018966.1 or HMPREF0018_RS06040) or WP_005015130.1
   MetaNetX MNXR228

10. catechol:oxygen 1,2-oxidoreductase
   3-Chlorocatechol + O2 <-> 2-Chloro-cis,cis-muconate + 2 H+  (cytosol)
   Genes: HMPREF0018_RS03425 or WP_005404257.1 or WP_005404820.1 or HMPREF0018_RS14925

11. catechol:oxygen 1,2-oxidoreductase
   O2 + 3,4,6-Trichlorocatechol <-> 2 H+ + 2,3,5-Trichloro-cis,cis-muconate  (cytosol)
   Genes: WP_005404257.1 or HMPREF0018_RS14925 or WP_005404820.1 or HMPREF0018_RS03425

12. catechol 1,2-dioxygenase
   4-Chlorocatechol + O2 <-> 3-Chloro-cis,cis-muconate + 2 H+  (cytosol)
   Genes: WP_005404257.1 or HMPREF0018_RS14925 or WP_005404820.1 or HMPREF0018_RS03425

Subsystem: Benzoate degradation